Arachidonic acid metabolism in Xanthomonas oryzae pv. oryzae (strain MAFF 311018)
Subsystem of Path2Models BMID000000141313, a genome-scale metabolic model of Xanthomonas oryzae pv. oryzae (strain MAFF 311018). It holds 4 reactions and 5 genes.
The model assigns no subsystems; reactions are grouped by the KEGG pathway of their KEGG reaction, so a group may be only a fragment of its pathway. Arrows are two-way because the pipeline did not curate directions.

- 15(S)-HPETE(1-) + 2 glutathione ⇌ glutathione disulfide(2-) + H2O + 15(S)-HETE(1-) in the intracellular. Glutathione: 15-HPETE oxidoreductase (EC 1.11.1.9), encoded by XOO_1944 or XOO_2219 or XOO_4312.
- 2 glutathione + 5(S)-HPTE ⇌ glutathione disulfide(2-) + H2O + 5-hydroxy-6E,8Z,11Z,14Z-icosatetraenoate in the intracellular. Glutathione: 5-HPETE oxidoreductase (EC 1.11.1.9), encoded by XOO_1944 or XOO_2219 or XOO_4312.
- arachidonate + 1-acylglycerophosphocholine ⇌ a 1,2-diacyl-sn-glycero-3-phosphocholine + H2O in the intracellular. Phosphatidylcholine 2-acylhydrolase (EC 3.1.1.4), encoded by XOO_2214.
- H(+) + an L-amino acid + leukotriene C4 ⇌ 5-L-glutamyl amino acid + leukotriene D4 in the intracellular. (5-Glutamyl)-peptide:amino-acid 5-glutamyltransferase (EC 2.3.2.2), encoded by XOO_2369.